# De Novo Triacylglycerol Biosynthesis TG(i-20:0/13:0/19:0) (SMP0107330, PW108371)

Organism: Rattus norvegicus
Category: Metabolic

## Summary
A triglyceride (TG, triacylglycerol, TAG, or triacylglyceride) is an ester derived from glycerol and three fatty acids. Triglycerides are the main constituents of body fat in humans and other animals, as well as vegetable fat. They are also present in the blood to enable the bidirectional transference of adipose fat and blood glucose from the liver, and are a major component of human skin oils (Wikipedia). De novo biosynthesis of triglycerides is also known as the phosphatidic acid pathway, and it is mainly associated with the liver and adipose tissue. All membrane-localized enzymes are coloured dark green in the image. First, dihydroxyacetone phosphate (or glycerone phosphate) from glycolysis is used by the cytosolic enzyme glycerol-3-phosphate dehydrogenase [NAD(+)] to synthesize sn-glycerol 3-phosphate. Second, the mitochondrial outer membrane enzyme glycerol-3-phosphate acyltransferase esterifies an acyl-group to the sn-1 position of sn-glycerol 3-phosphate to form 1-acyl-sn-glycerol 3-phosphate (lysophosphatidic acid or LPA). The next three steps are localized to the endoplasmic reticulum membrane. The enzyme 1-acyl-sn-glycerol-3-phosphate acyltransferase converts LPA into phosphatidic acid (1,2-diacyl-sn-glycerol 3-phosphate) by esterifying an acyl-group to the sn-2 position of the glycerol backbone. Next, magnesium-dependent phosphatidate phosphatase catalyzes the conversion of phosphatidic acid into diacylglycerol. Last, the enzyme diacylglycerol O-acyltransferase synthesizes triacylglycerol from diacylglycerol and a fatty acyl-CoA.

## Steps
1. NADH + Dihydroxyacetone phosphate + Hydrogen Ion => NAD + Glycerol 3-phosphate; enzyme: Glycerol-3-phosphate dehydrogenase [NAD(+)], cytoplasmic (Gpd1l)
2. Isoeicosanoyl-CoA + Glycerol 3-phosphate => Coenzyme A + LPA(i-20:0/0:0); enzyme: Glycerol-3-phosphate acyltransferase 2, mitochondrial (Gpat2)
3. Transport: LPA(i-20:0/0:0) [Mitochondrial Outer Membrane] => LPA(i-20:0/0:0) [Endoplasmic Reticulum Membrane]
4. LPA(i-20:0/0:0) + Tridecanoyl-CoA => Coenzyme A + PA(i-20:0/13:0); enzyme: 1-acylglycerol-3-phosphate O-acyltransferase 1
5. Water + PA(i-20:0/13:0) => DG(i-20:0/13:0/0:0) + Phosphate; enzyme: Lipin 2
6. Nonadecanoyl-CoA + DG(i-20:0/13:0/0:0) => Coenzyme A + TG(i-20:0/13:0/19:0); enzyme: Diacylglycerol O-acyltransferase (Dgat1)

## Linked pathways
Glycolysis via Dihydroxyacetone phosphate

## Proteins
Glycerol-3-phosphate dehydrogenase [NAD(+)] (Gpd1l, D3ZAP9); Glycerol-3-phosphate acyltransferase 2, mitochondrial (Gpat2, D3ZI76); 1-acylglycerol-3-phosphate O-acyltransferase 1; Lipin 2; Diacylglycerol O-acyltransferase 1 (Dgat1, Q9ERM3)

## Metabolites
Coenzyme A; DG(i-20:0/13:0/0:0); Dihydroxyacetone phosphate; Glycerol 3-phosphate; Hydrogen Ion; Isoeicosanoyl-CoA; LPA(i-20:0/0:0); NAD; NADH; Nonadecanoyl-CoA; PA(i-20:0/13:0); Phosphate; TG(i-20:0/13:0/19:0); Tridecanoyl-CoA; Water